One subsystem of Path2Models BMID000000140313, a genome-scale metabolic model of Streptomyces bingchenggensis (strain BCW-1): 6 reactions and 8 genes.
The model assigns no subsystems; reactions are grouped by the KEGG pathway of their KEGG reaction, so a group may be only a fragment of its pathway. Arrows are two-way because the pipeline did not curate directions.

1. L-Phenylalanine:2-oxoglutarate aminotransferase, EC 2.6.1.1, 2.6.1.24, 2.6.1.42, 2.6.1.5, 2.6.1.57, 2.6.1.58, 2.6.1.60, 2.6.1.7, 2.6.1.9
   2-oxoglutarate + L-phenylalanine <-> keto-phenylpyruvate + L-glutamate  (intracellular)
   Genes: SBI_05317 or SBI_07908 or SBI_08138 or MetaCyc_GHKA_6217_MONOMER or MetaCyc_GHKA_8684_MONOMER

2. L-phenylalanine:pyruvate aminotransferase, EC 2.6.1.58
   pyruvate + L-phenylalanine <-> keto-phenylpyruvate + L-alanine zwitterion  (intracellular)
   Genes: SBI_05317 or SBI_07908 or SBI_08138

3. (S)-2-Amino-6-oxohexanoate hydro-lyase (spontaneous), EC 1.4.1.18
   H(+) + H2O + L-1-piperideine-6-carboxylate <-> allysine zwitterion  (intracellular)

4. L-lysine carboxy-lyase (cadaverine-forming), EC 4.1.1.18
   H(+) + L-lysinium(1+) <-> CO(2) + cadaverine  (intracellular)
   Genes: MetaCyc_GHKA_775_MONOMER or MetaCyc_GHKA_2247_MONOMER

5. primary-amine oxidase, EC 1.4.3.21
   H(+) + H2O + dioxygen + cadaverine <-> H(+) + NH4(+) + hydrogen peroxide + 5-aminopentanal  (intracellular)
   Genes: SBI_03047

6. primary-amine oxidase, EC 1.4.3.21, 1.4.3.6
   H(+) + NH4(+) + 1-methylpyrrolinium + hydrogen peroxide <-> H(+) + N-methylputrescinium(2+) + dioxygen  (intracellular)
   Genes: SBI_03047

Genes: SBI_05317, SBI_07908, SBI_08138, MetaCyc_GHKA_6217_MONOMER, MetaCyc_GHKA_8684_MONOMER, SBI_03047, MetaCyc_GHKA_775_MONOMER, MetaCyc_GHKA_2247_MONOMER

Subsystem: Tropane, piperidine and pyridine alkaloid biosynthesis